One subsystem of Lactobacillus plantarum ZJ316 (Tjmoutinho/Lactobacillus), a genome-scale metabolic model of Lactiplantibacillus plantarum ZJ316: 4 reactions and 7 genes.
The model file names no subsystems; reactions are grouped by the subsystem or pathway that their identifiers have in BiGG, VMH, KEGG or MetaCyc, so a group may be only a fragment of its pathway.

reaction | equation | compartment | EC | gene rule | PMID
Palmitoyl-CoA:retinol O-acyltransferase | Palmitoyl-CoA + Retinol ⇌ CoA + Retinol palmitate | cytosol | 2.3.1.76 | 1284663_._3_._peg_._851 | -
Acyl-CoA:retinol O-acyltransferase | Retinol + Acyl-CoA ⇌ CoA + H+ + Retinyl ester | cytosol | 2.3.1.76 | 1284663_._3_._peg_._851 | -
Retinol:NAD+ oxidoreductase | NAD + Retinol ⇌ NADH + H+ + Retinal | cytosol | 1.1.1.1, 1.1.1.105 | 1284663_._3_._peg_._1639 or 1284663_._3_._peg_._1640 or 1284663_._3_._peg_._200 or 1284663_._3_._peg_._2707 or 1284663_._3_._peg_._2879 or 1284663_._3_._peg_._520 | -
Palmitoyl-CoA:retinol O-acyltransferase | Palmitoyl-CoA + 11-cis-Retinol ⇌ CoA + 11-cis-Retinyl palmitate | cytosol | 2.3.1.76 | 1284663_._3_._peg_._851 | -

Genes: 1284663_._3_._peg_._851, 1284663_._3_._peg_._1639, 1284663_._3_._peg_._1640, 1284663_._3_._peg_._200, 1284663_._3_._peg_._2707, 1284663_._3_._peg_._2879, 1284663_._3_._peg_._520

Subsystem: Retinol metabolism